glutathione-mediated detoxification I in Lachnobacterium bovis C6A12
Subsystem of Lachnobacterium_bovis_C6A12_[LacbovC6A12_FD]-draft (thh32/MiMiC2), a genome-scale metabolic model of Lachnobacterium bovis C6A12. It holds 7 reactions and 3 genes.

1. L-Cysteine hydrogen-sulfide-lyase (deaminating; pyruvate-forming), EC 4.4.1.1, 4.2.1.15
   H2O + L-Cysteine => H+ + Pyruvate + NH3 + H2S  (cytosol)
   Genes: scaffold00004_4222_5481 or scaffold00005_140990_142069 or scaffold00005_142171_143316

2. L-Cystine L-Cysteine-lyase (deaminating), EC 4.4.1.1, 4.2.1.15
   H2O + L-Cystine <=> Pyruvate + NH3 + Thiocysteine  (cytosol)
   Genes: scaffold00004_4222_5481 or scaffold00005_140990_142069 or scaffold00005_142171_143316

3. Cystathionine L-homocysteine-lyase (deaminating), EC 4.4.1.13, 4.4.1.6, 4.4.1.8
   H2O + Cystathionine => Pyruvate + NH3 + Homocysteine  (cytosol)
   Genes: scaffold00005_142171_143316

4. Selenocystathionine L-homocysteine-lyase (deaminating), EC 4.4.1.13, 4.4.1.6, 4.4.1.8
   H2O + Selenocystathionine => Pyruvate + NH3 + Selenohomocysteine  (cytosol)
   Genes: scaffold00005_142171_143316

5. S-Alkyl-L-cysteine alkylthiol-lyase (deaminating), EC 4.4.1.13, 4.4.1.6, 4.4.1.8
   H2O + H+ + S-Alkyl-L-cysteine => Pyruvate + NH3 + Alkyl thiol  (cytosol)
   Genes: scaffold00005_142171_143316

6. RS-CH2-CH(NH3+)COO- thiol-lyase (deaminating), EC 4.4.1.13, 4.4.1.6, 4.4.1.8
   H2O + H+ + S-Aryl-L-cysteine => Pyruvate + NH3 + RSH  (cytosol)
   Genes: scaffold00005_142171_143316

7. L-cystathionine L-homocysteine-lyase (deaminating; pyruvate-forming), EC 4.4.1.13, 4.4.1.6, 4.4.1.8
   H2O + (2R)-2-azaniumyl-4-{[(2R)-2-azaniumyl-2-carboxylatoethyl]sulfanyl}butanoate => Pyruvate + NH3 + Homocysteine  (cytosol)
   Genes: scaffold00005_142171_143316

Genes: scaffold00004_4222_5481, scaffold00005_140990_142069, scaffold00005_142171_143316